One subsystem of 657318.4 (emmamglass/PATHGENN), a genome-scale metabolic model of Agathobacter rectalis DSM 17629: 11 reactions and 12 genes.
The model file names no subsystems; reactions are grouped by the subsystem or pathway that their identifiers have in BiGG, VMH, KEGG or MetaCyc, so a group may be only a fragment of its pathway.
Identifiers like ere:EUBREC_1686 are KEGG genes, often of other species, which seem to stand in for this genome's matching genes.

1. Phosphoribosyladenosine Triphosphate:Pyrophosphate Phosphoribosyltransferase, EC 2.4.2.17
   ATP + PRPP => PPi + H+ + Phosphoribosyl-ATP  (cytosol)
   Genes: ere:EUBREC_1686 or ert:EUR_12600

2. Phosphoribosyl-Atp Pyrophosphatase, EC 3.6.1.31
   Phosphoribosyl-ATP + H2O => Phosphoribosyl-AMP + PPi + 2 H+  (cytosol)
   Genes: ere:EUBREC_1689

3. 1-(5-phospho-D-ribosyl)-AMP 1,6-hydrolase, EC 3.5.4.19
   H2O + Phosphoribosyl-AMP <=> phosphoribosylformiminoaicar-phosphate  (cytosol)
   Genes: ere:EUBREC_1689

4. 1-(5-Phosphoribosyl)-5-[(5-Phosphoribosylamino)Methylideneamino]Imidazole-4-Carboxamide Ketol-Isomerase, EC 5.3.1.16
   phosphoribosylformiminoaicar-phosphate <=> phosphoribulosylformimino-AICAR-phosphate  (cytosol)
   Genes: ert:EUR_25990

5. GLUTAMIDOTRANS-RXN, EC 2.4.2.-, 4.1.3.-, 4.3.2.10
   L-Glutamine + phosphoribulosylformimino-AICAR-phosphate => L-Glutamate + H+ + D-erythro-imidazol-glycerol-phosphate + AICAR  (cytosol)
   Genes: ere:EUBREC_1467 or ert:EUR_09920

6. 5-Amino-2-oxopentanoate:2-oxoglutarate aminotransferase, EC 2.6.1.9
   L-Glutamate + imidazole acetol-phosphate <=> 2-Oxoglutarate + L-histidinol-phosphate  (cytosol)
   Genes: ert:EUR_23380

7. HISTIDPHOS-RXN, EC 3.1.3.15
   L-histidinol-phosphate + H2O => L-Histidinol + Phosphate  (cytosol)
   Genes: ert:EUR_24750 or ert:EUR_09410

8. Histidinol dehydrogenase, EC 1.1.1.23
   NAD + L-Histidinol <=> NADH + H+ + L-Histidinal  (cytosol)
   Genes: ert:EUR_12620

9. Histidinal dehydrogenase, EC 1.1.1.23
   L-Histidinal + H2O + NAD <=> L-Histidine + NADH + 2 H+  (cytosol)
   Genes: ert:EUR_12620

10. D-erythro-1-(Imidazol-4-yl)glycerol 3-phosphate hydro-lyase, EC 4.2.1.19
   D-erythro-imidazol-glycerol-phosphate => imidazole acetol-phosphate + H2O  (cytosol)
   Genes: ert:EUR_12630

11. N-Methylhistamine:Oxygen Oxidoreductase (Deaminating) (Copper-Containing), EC 1.4.3.4
   3-Methylhistamine + H2O + O2 => Methylimidazoleacetaldehyde + NH3 + H2O2  (cytosol)
   Genes: rrs:RoseRS_2594

Genes: ert:EUR_24750, ert:EUR_09410, ere:EUBREC_1689, ert:EUR_12630, ert:EUR_23380, ert:EUR_25990, ere:EUBREC_1467, ert:EUR_09920, ere:EUBREC_1686, ert:EUR_12600, ert:EUR_12620, rrs:RoseRS_2594

Subsystem: Histidine metabolism